43997.0 (lanl/friendlyNets): Glycolysis / Gluconeogenesis
Organism: Catonella morbi
15 reactions and 19 genes.
The model file names no subsystems; reactions are grouped by the subsystem or pathway that their identifiers have in BiGG, VMH, KEGG or MetaCyc, so a group may be only a fragment of its pathway.

1. ATP:oxaloacetate carboxy-lyase (transphosphorylating;phosphoenolpyruvate-forming) (rxn00247_c0), EC 4.1.1.49
   Oxaloacetate + ATP => CO2 + Phosphoenolpyruvate + ADP  (cytosol)
   Genes: ESL02955.1

2. 2-phospho-D-glycerate hydro-lyase (phosphoenolpyruvate-forming) (rxn00459_c0), EC 4.2.1.11
   2-Phospho-D-glycerate <=> H2O + Phosphoenolpyruvate  (cytosol)
   Genes: ESL01970.1

3. beta-D-Glucose 6-phosphate ketol-isomerase (rxn02380_c0), EC 5.3.1.9
   beta-D-Glucose 6-phosphate <=> D-fructose-6-phosphate  (cytosol)
   Genes: ESL04050.1

4. (S)-Lactate:NAD+ oxidoreductase (rxn00499_c0), EC 1.1.1.27
   NAD + L-Lactate <=> NADH + Pyruvate + H+  (cytosol)
   Genes: ESL04534.1

5. ATP:pyruvate 2-O-phosphotransferase (rxn00148_c0), EC 2.7.1.40
   ATP + Pyruvate => ADP + Phosphoenolpyruvate + H+  (cytosol)
   Genes: ESL03125.1

6. pyruvate:thiamin diphosphate acetaldehydetransferase (decarboxylating) (rxn00011_c0), EC 1.2.4.1, 2.2.1.6, 4.1.1.1
   Pyruvate + TPP + H+ => 2-Hydroxyethyl-ThPP + CO2  (cytosol)
   Genes: ESL01965.1 and ESL02760.1

7. 2-Phospho-D-glycerate 2,3-phosphomutase (rxn01106_c0), EC 5.4.2.1, 5.4.2.11, 5.4.2.12
   2-Phospho-D-glycerate <=> 3-Phosphoglycerate  (cytosol)
   Genes: ESL03056.1 or ESL04272.1

8. ATP:3-phospho-D-glycerate 1-phosphotransferase (rxn01100_c0), EC 2.7.2.3
   ATP + 3-Phosphoglycerate <=> ADP + 1,3-Bisphospho-D-glycerate  (cytosol)
   Genes: ESL03843.1 or ESL03001.1

9. D-Glyceraldehyde-3-phosphate:NAD+ oxidoreductase(phosphorylating) (rxn00781_c0), EC 1.2.1.12, 1.2.1.59
   Glyceraldehyde3-phosphate + NAD + Phosphate <=> 1,3-Bisphospho-D-glycerate + NADH + H+  (cytosol)
   Genes: ESL03842.1 or ESL03000.1

10. D-Glyceraldehyde-3-phosphate:NADP+ oxidoreductase(phosphorylating) (rxn00782_c0), EC 1.2.1.13, 1.2.1.59
   NADPH + H+ + 1,3-Bisphospho-D-glycerate => NADP + Phosphate + Glyceraldehyde3-phosphate  (cytosol)
   Genes: ESL03842.1

11. D-glyceraldehyde-3-phosphate aldose-ketose-isomerase (rxn00747_c0), EC 5.3.1.1
   Glyceraldehyde3-phosphate <=> Glycerone-phosphate  (cytosol)
   Genes: ESL01564.1 or ESL03002.1

12. Ethanol:NAD+ oxidoreductase (rxn00543_c0), EC 1.1.1.1, 1.1.1.71
   Ethanol + NAD <=> NADH + H+ + Acetaldehyde  (cytosol)
   Genes: ESL04666.1

13. Acetaldehyde:NAD+ oxidoreductase (rxn00506_c0), EC 1.2.1.3, 1.2.1.5
   H2O + NAD + Acetaldehyde => NADH + Acetate + 2 H+  (cytosol)
   Genes: ESL02538.1

14. Acetaldehyde:NADP+ oxidoreductase (rxn00507_c0), EC 1.2.1.3, 1.2.1.4, 1.2.1.5
   H2O + NADP + Acetaldehyde <=> NADPH + Acetate + 2 H+  (cytosol)
   Genes: ESL03134.1

15. D-glucose 1-epimerase (rxn01171_c0), EC 5.1.3.3
   D-Glucose <=> beta-D-Glucose  (cytosol)
   Genes: ESL02731.1